One subsystem of GCF_000154205.1_ASM15420v1_genomic (zimmmermann-kogadeeva-group/GEMsembler), a genome-scale metabolic model of an organism or community that the file does not name: 9 reactions and 7 genes.

1. L-Tryptophan:2-oxoglutarate aminotransferase, EC 2.6.1.1, 2.6.1.57, 2.6.1.27
   2-Oxoglutarate + L-Tryptophan <=> L-Glutamate + Indolepyruvate  (cytosol)
   Genes: NZ_DS362220.1_144831_143671 or NZ_DS362231.1_21571_22740 or NZ_DS362236.1_40060_38915 or NZ_DS362241.1_117637_119247 or NZ_DS362247.1_263110_261971 or NZ_DS362249.1_19696_18503

2. 5-Hydroxy-L-tryptophan:2-oxoglutarate aminotransferase, EC 2.6.1.1, 2.6.1.57, 2.6.1.27
   2-Oxoglutarate + 5-Hydroxy-L-tryptophan <=> L-Glutamate + 5-Hydroxyindolepyruvate  (cytosol)
   Genes: NZ_DS362220.1_144831_143671 or NZ_DS362231.1_21571_22740 or NZ_DS362236.1_40060_38915 or NZ_DS362241.1_117637_119247 or NZ_DS362247.1_263110_261971 or NZ_DS362249.1_19696_18503

3. Indolelactate:NAD+ oxidoreductase, EC 1.1.1.110, 1.1.1.222
   NAD + Indolelactate <=> H+ + NADH + Indolepyruvate  (cytosol)
   Genes: NZ_DS362249.1_222494_223474

4. Phenyllactate:NAD+ oxidoreductase, EC 1.1.1.110, 1.1.1.222
   NAD + PLCT <=> H+ + NADH + Phenylpyruvate  (cytosol)
   Genes: NZ_DS362249.1_222494_223474

5. Phenyllactate:NADP+ oxidoreductase, EC 1.1.1.110, 1.1.1.222
   NADP + PLCT <=> H+ + NADPH + Phenylpyruvate  (cytosol)
   Genes: NZ_DS362249.1_222494_223474

6. 4-hydroxyphenyllactate:NAD+ oxidoreductase, EC 1.1.1.110, 1.1.1.222
   NAD + HPL <=> H+ + NADH + p-hydroxyphenylpyruvate  (cytosol)
   Genes: NZ_DS362249.1_222494_223474

7. (R)-3-(4-hydroxyphenyl)lactate:NAD+ 2-oxidoreductase, EC 1.1.1.110, 1.1.1.222
   NAD + (R)-3-(4-Hydroxyphenyl)lactate <=> H+ + NADH + p-hydroxyphenylpyruvate  (cytosol)
   Genes: NZ_DS362249.1_222494_223474

8. 4-Hydroxyphenyllactate:NADP+ oxidoreductase, EC 1.1.1.110, 1.1.1.222
   NADP + HPL <=> H+ + NADPH + p-hydroxyphenylpyruvate  (cytosol)
   Genes: NZ_DS362249.1_222494_223474

9. (R)-3-(4-hydroxyphenyl)lactate:NADP+ 2-oxidoreductase, EC 1.1.1.110, 1.1.1.222
   NADP + (R)-3-(4-Hydroxyphenyl)lactate <=> H+ + NADPH + p-hydroxyphenylpyruvate  (cytosol)
   Genes: NZ_DS362249.1_222494_223474

Genes: NZ_DS362220.1_144831_143671, NZ_DS362231.1_21571_22740, NZ_DS362236.1_40060_38915, NZ_DS362241.1_117637_119247, NZ_DS362247.1_263110_261971, NZ_DS362249.1_19696_18503, NZ_DS362249.1_222494_223474

Subsystem: L-tyrosine degradation V (Stickland reaction)